Pathway: Propanoate metabolism - Buchnera aphidicola Ak (Acyrthosiphon kondoi)
KEGG pathway bak00640
Organism: Buchnera aphidicola Ak (Acyrthosiphon kondoi) (Prokaryotes > Bacteria > Enterobacteria > Buchnera)
Derived from the reference map by orthology, which does not show that the pathway is active here.
Class: Metabolism > Carbohydrate metabolism

## Reactions
  Propanoyl phosphate <=> Propanoyl-CoA. Propanoyl-CoA + Orthophosphate <=> Propanoyl phosphate + CoA (R00921, EC 2.3.1.8). Catalysed by phosphate acetyltransferase: pta (BAKON_176).
  Enzyme N6-(dihydrolipoyl)lysine => Enzyme N6-(lipoyl)lysine. Enzyme N6-(dihydrolipoyl)lysine + NAD+ <=> Enzyme N6-(lipoyl)lysine + NADH + H+ (R07618, EC 1.8.1.4). Catalysed by dihydrolipoyl dehydrogenase: lpdA (BAKON_208).
  Propanoate <=> Propanoyl phosphate. ATP + Propanoate <=> ADP + Propanoyl phosphate (R01353, EC 2.7.2.1). Catalysed by acetate kinase: ackA (BAKON_175).
